One subsystem of 745368.0 (lanl/friendlyNets), a genome-scale metabolic model of Gemmiger formicilis: 3 reactions and 2 genes.
The model file names no subsystems; reactions are grouped by the subsystem or pathway that their identifiers have in BiGG, VMH, KEGG or MetaCyc, so a group may be only a fragment of its pathway.

reaction | equation | compartment | EC | gene rule | PMID
Biotin:CoA ligase (AMP-forming) | BIOT + ATP => PPi + Biotinyl-5-AMP | cytosol | 6.2.1.11, 6.3.4.10, 6.3.4.11 | WP_270460197.1 or WP_270459854.1 | -
Biotinyl-5'-AMP:apo-[carboxylase] ligase (AMP-forming) | Biotinyl-5-AMP + Apo-[carboxylase] <=> AMP + H+ + Holo-[carboxylase] | cytosol | 6.3.4.10, 6.3.4.11, 6.3.4.15 | WP_270460197.1 or WP_270459854.1 | -
S-Adenosyl-L-methionine:8-amino-7-oxononanoate aminotransferase | 8-Amino-7-oxononanoate + S-Adenosyl-L-methionine => 7-8-Diaminononanoate + S-Adenosyl-4-methylthio-2-oxobutanoate | cytosol | 2.6.1.62 | - | -

Genes: WP_270460197.1, WP_270459854.1

Subsystem: Biotin metabolism